Cardiolipin Biosynthesis CL(i-13:0/i-15:0/i-12:0/i-17:0) (SMP0057982, PW058907)

Organism: Homo sapiens
Category: Disease

Summary
Cardiolipin (CL) is an important component of the inner mitochondrial membrane where it constitutes about 20% of the total lipid composition. It is essential for the optimal function of numerous enzymes that are involved in mitochondrial energy metabolism. (Wikipedia) Cardiolipin biosynthesis occurs mainly in the mitochondria, but there also exists an alternative synthesis route for CDP-diacylglycerol that takes place in the endoplasmic reticulum. This second route may supplement this pathway. All membrane-localized enzymes are coloured dark green in the image. First, dihydroxyacetone phosphate (or glycerone phosphate) from glycolysis is used by the cytosolic enzyme glycerol-3-phosphate dehydrogenase [NAD(+)] to synthesize sn-glycerol 3-phosphate. Second, the mitochondrial outer membrane enzyme glycerol-3-phosphate acyltransferase esterifies an acyl-group to the sn-1 position of sn-glycerol 3-phosphate to form 1-acyl-sn-glycerol 3-phosphate (lysophosphatidic acid or LPA). Third, the enzyme 1-acyl-sn-glycerol-3-phosphate acyltransferase converts LPA into phosphatidic acid (PA or 1,2-diacyl-sn-glycerol 3-phosphate) by esterifying an acyl-group to the sn-2 position of the glycerol backbone. PA is then transferred to the inner mitochondrial membrane to continue cardiolipin synthesis. Fourth, magnesium-dependent phosphatidate cytidylyltransferase catalyzes the conversion of PA into CDP-diacylglycerol. Fifth, CDP-diacylglycerol--glycerol-3-phosphate 3-phosphatidyltransferase synthesizes phosphatidylglycerophosphate (PGP). Sixth, phosphatidylglycerophosphatase and protein-tyrosine phosphatase dephosphorylates PGP to form phosphatidylglycerol (PG). Last, cardiolipin synthase catalyzes the synthesis of cardiolipin by transferring a phosphatidyl group from a second CDP-diacylglycerol to PG. It requires a divalent metal cation cofactor. Newly synthesized cardiolipins undergo remodeling, a process carried out by the enzyme tafazzin. A mutated tafazzin gene disrupts this post-synthetic remodeling and causes Barth syndrome (BTHS), an X-linked human disease (PMID: 16973164). BTHS patients seem to lack acyl specificity and consequently, many potential cardiolipin species can exist (PMID: 16226238).

Reactions
1. NADH + Dihydroxyacetone phosphate + Hydrogen Ion => NAD + Glycerol 3-phosphate; enzyme: Glycerol-3-phosphate dehydrogenase [NAD(+)], cytoplasmic (GPD1)
2. Isotridecanoyl-CoA + Glycerol 3-phosphate => Coenzyme A + LPA(i-13:0/0:0); enzyme: Glycerol-3-phosphate acyltransferase 1, mitochondrial (GPAM)
3. LPA(i-13:0/0:0) + Isopentadecanoyl-CoA => Coenzyme A + PA(i-13:0/i-15:0); enzyme: 1-acyl-sn-glycerol-3-phosphate acyltransferase epsilon (AGPAT5)
4. PA(i-13:0/i-15:0) + Cytidine triphosphate => CDP-DG(i-13:0/i-15:0) + Pyrophosphate; enzyme: Phosphatidate cytidylyltransferase 2 (CDS2); EC 2.7.7.41
5. CDP-DG(i-13:0/i-15:0) + Glycerol 3-phosphate => Cytidine monophosphate + PGP(i-13:0/i-15:0); enzyme: CDP-diacylglycerol--glycerol-3-phosphate 3-phosphatidyltransferase, mitochondrial (PGS1); EC 2.7.8.5
6. Water + PGP(i-13:0/i-15:0) => PG(i-13:0/i-15:0) + Phosphate; enzyme: Phosphatidylglycerophosphatase and protein-tyrosine phosphatase 1 (PTPMT1)
7. CDP-DG(i-12:0/i-17:0) + PG(i-13:0/i-15:0) => Cytidine monophosphate + CL(i-13:0/i-15:0/i-12:0/i-17:0); enzyme: Cardiolipin synthase (CRLS1)

Linked pathways
Glycolysis via Dihydroxyacetone phosphate

Proteins
Phosphatidate cytidylyltransferase 2 (CDS2, O95674); Cardiolipin synthase (CRLS1, Q9UJA2); CDP-diacylglycerol--glycerol-3-phosphate 3-phosphatidyltransferase, mitochondrial (PGS1, Q32NB8); Glycerol-3-phosphate acyltransferase 1, mitochondrial (GPAM, Q9HCL2); Glycerol-3-phosphate dehydrogenase [NAD(+)], cytoplasmic (GPD1, P21695); Phosphatidylglycerophosphatase and protein-tyrosine phosphatase 1 (PTPMT1, Q8WUK0); 1-acyl-sn-glycerol-3-phosphate acyltransferase epsilon (AGPAT5, Q9NUQ2)

Metabolites
CDP-DG(i-12:0/i-17:0); CDP-DG(i-13:0/i-15:0); CL(i-13:0/i-15:0/i-12:0/i-17:0); Coenzyme A; Cytidine monophosphate; Cytidine triphosphate; Dihydroxyacetone phosphate; Glycerol 3-phosphate; Hydrogen Ion; Isopentadecanoyl-CoA; Isotridecanoyl-CoA; LPA(i-13:0/0:0); NAD; NADH; PA(i-13:0/i-15:0); PG(i-13:0/i-15:0); PGP(i-13:0/i-15:0); Phosphate; Pyrophosphate; Water

References
PMID 16678169, PMID 21173190, PMID 22409430, PMID 18238778, PMID 16460752, PMID 24549054, PMID 7772607, PMID 14702039, PMID 17974005